One subsystem of Lactobacillus salivarius strain KLW001 (Tjmoutinho/Lactobacillus), a genome-scale metabolic model of Ligilactobacillus salivarius: 10 reactions and 10 genes.
The model file names no subsystems; reactions are grouped by the subsystem or pathway that their identifiers have in BiGG, VMH, KEGG or MetaCyc, so a group may be only a fragment of its pathway.

1. sn-Glycero-3-phosphocholine glycerophosphohydrolase, EC 3.1.4.2, 3.1.4.46
   H2O + Glycerophosphocholine => H+ + Glycerol-3-phosphate + Choline  (cytosol)
   Genes: 1624__SBML_DOTJSBML_DOT__peg_._1877 or 1624__SBML_DOTJSBML_DOT__peg_._234

2. sn-Glycerol-3-phosphate:NADP+ 2-oxidoreductase, EC 1.1.1.94
   NADP + Glycerol-3-phosphate <=> NADPH + H+ + Glycerone-phosphate  (cytosol)
   Genes: 1624__SBML_DOTJSBML_DOT__peg_._1777 or 1624__SBML_DOTJSBML_DOT__peg_._1777

3. sn-Glycerol-3-phosphate:NAD+ 2-oxidoreductase, EC 1.1.1.8, 1.1.1.94
   NAD + Glycerol-3-phosphate <=> NADH + H+ + Glycerone-phosphate  (cytosol)
   Genes: 1624__SBML_DOTJSBML_DOT__peg_._1777 or 1624__SBML_DOTJSBML_DOT__peg_._1777

4. Acyl-CoA:glycerone-phosphate O-acyltransferase, EC 2.3.1.42
   Glycerone-phosphate + Acyl-CoA <=> CoA + Acylglycerone phosphate  (cytosol)
   Genes: 1624__SBML_DOTJSBML_DOT__peg_._1878 or 1624__SBML_DOTJSBML_DOT__peg_._1884

5. sn-Glycerol-3-phosphate:(acceptor) 2-oxidoreductase, EC 1.1.5.3, 1.1.99.5
   FAD + H+ + Glycerol-3-phosphate <=> Glycerone-phosphate + FADH2  (cytosol)
   Genes: 1624__SBML_DOTJSBML_DOT__peg_._1904

6. sn-Glycero-3-phosphoethanolamine glycerophosphohydrolase, EC 3.1.4.2, 3.1.4.46
   H2O + Glycerophosphoethanolamine <=> H+ + Glycerol-3-phosphate + Aminoethanol  (cytosol)
   Genes: 1624__SBML_DOTJSBML_DOT__peg_._1877 or 1624__SBML_DOTJSBML_DOT__peg_._234

7. CTP:sn-glycerol-3-phosphate cytidylyltransferase, EC 2.7.7.39
   CTP + Glycerol-3-phosphate <=> PPi + CDPglycerol  (cytosol)
   Genes: 1624__SBML_DOTJSBML_DOT__peg_._277

8. ethanolamine ammonia-lyase (acetaldehyde-forming), EC 4.3.1.7
   Aminoethanol <=> NH3 + Acetaldehyde  (cytosol)
   Genes: 1624__SBML_DOTJSBML_DOT__peg_._2001

9. ATP:choline phosphotransferase, EC 2.7.1.32
   ATP + Choline <=> ADP + H+ + Phosphocholine  (cytosol)
   Genes: 1624__SBML_DOTJSBML_DOT__peg_._1538

10. CTP:ethanolamine-phosphate cytidylyltransferase, EC 2.7.7.14
   CTP + Phosphoethanolamine <=> PPi + CDPethanolamine  (cytosol)
   Genes: 1624__SBML_DOTJSBML_DOT__peg_._1341

Genes: 1624__SBML_DOTJSBML_DOT__peg_._2001, 1624__SBML_DOTJSBML_DOT__peg_._1777, 1624__SBML_DOTJSBML_DOT__peg_._1877, 1624__SBML_DOTJSBML_DOT__peg_._234, 1624__SBML_DOTJSBML_DOT__peg_._1341, 1624__SBML_DOTJSBML_DOT__peg_._1538, 1624__SBML_DOTJSBML_DOT__peg_._1878, 1624__SBML_DOTJSBML_DOT__peg_._1884, 1624__SBML_DOTJSBML_DOT__peg_._1904, 1624__SBML_DOTJSBML_DOT__peg_._277

Subsystem: Glycerophospholipid metabolism